De Novo Triacylglycerol Biosynthesis TG(22:5(4Z,7Z,10Z,13Z,16Z)/22:5(7Z,10Z,13Z,16Z,19Z)/24:1(15Z)) (SMP0077124, PW078140)

Organism: Bos taurus
Category: Metabolic

Summary
A triglyceride (TG, triacylglycerol, TAG, or triacylglyceride) is an ester derived from glycerol and three fatty acids. Triglycerides are the main constituents of body fat in humans and other animals, as well as vegetable fat. They are also present in the blood to enable the bidirectional transference of adipose fat and blood glucose from the liver, and are a major component of human skin oils (Wikipedia). De novo biosynthesis of triglycerides is also known as the phosphatidic acid pathway, and it is mainly associated with the liver and adipose tissue. All membrane-localized enzymes are coloured dark green in the image. First, dihydroxyacetone phosphate (or glycerone phosphate) from glycolysis is used by the cytosolic enzyme glycerol-3-phosphate dehydrogenase [NAD(+)] to synthesize sn-glycerol 3-phosphate. Second, the mitochondrial outer membrane enzyme glycerol-3-phosphate acyltransferase esterifies an acyl-group to the sn-1 position of sn-glycerol 3-phosphate to form 1-acyl-sn-glycerol 3-phosphate (lysophosphatidic acid or LPA). The next three steps are localized to the endoplasmic reticulum membrane. The enzyme 1-acyl-sn-glycerol-3-phosphate acyltransferase converts LPA into phosphatidic acid (1,2-diacyl-sn-glycerol 3-phosphate) by esterifying an acyl-group to the sn-2 position of the glycerol backbone. Next, magnesium-dependent phosphatidate phosphatase catalyzes the conversion of phosphatidic acid into diacylglycerol. Last, the enzyme diacylglycerol O-acyltransferase synthesizes triacylglycerol from diacylglycerol and a fatty acyl-CoA.

Proteins
Glycerol-3-phosphate dehydrogenase [NAD(+)], cytoplasmic (GPD1, Q5EA88); Dihydroxyacetone phosphate acyltransferase (GNPAT, A4IF87); Lipin 1 (LPIN1, E1BPE8); Diacylglycerol O-acyltransferase 1 (DGAT1, Q8MK44); 1-acyl-sn-glycerol-3-phosphate acyltransferase alpha (AGPAT1, Q95JH2)

Metabolites
Clupanodonoyl-CoA; Coenzyme A; DG(22:5(4Z,7Z,10Z,13Z,16Z)/22:5(7Z,10Z,13Z,16Z,19Z)/0:0); Dihydroxyacetone phosphate; Glycerol 3-phosphate; Hydrogen Ion; LPA(22:5(4Z,7Z,10Z,13Z,16Z)/0:0); NAD; NADH; Nervonoyl-CoA; Osbondoyl-CoA; PA(22:5(4Z,7Z,10Z,13Z,16Z)/22:5(7Z,10Z,13Z,16Z,19Z)); Phosphate; TG(22:5(4Z,7Z,10Z,13Z,16Z)/22:5(7Z,10Z,13Z,16Z,19Z)/24:1(15Z)); Water

Reactions
1. NADH + Dihydroxyacetone phosphate + Hydrogen Ion => NAD + Glycerol 3-phosphate; catalysed by Glycerol-3-phosphate dehydrogenase [NAD(+)], cytoplasmic (GPD1)
2. Osbondoyl-CoA + Glycerol 3-phosphate => Coenzyme A + LPA(22:5(4Z,7Z,10Z,13Z,16Z)/0:0); catalysed by Dihydroxyacetone phosphate acyltransferase (GNPAT)
3. Transport: LPA(22:5(4Z,7Z,10Z,13Z,16Z)/0:0) [Mitochondrial Outer Membrane] => LPA(22:5(4Z,7Z,10Z,13Z,16Z)/0:0) [Endoplasmic Reticulum Membrane]
4. Clupanodonoyl-CoA + LPA(22:5(4Z,7Z,10Z,13Z,16Z)/0:0) => Coenzyme A + PA(22:5(4Z,7Z,10Z,13Z,16Z)/22:5(7Z,10Z,13Z,16Z,19Z)); catalysed by 1-acyl-sn-glycerol-3-phosphate acyltransferase alpha (AGPAT1)
5. Water + PA(22:5(4Z,7Z,10Z,13Z,16Z)/22:5(7Z,10Z,13Z,16Z,19Z)) => DG(22:5(4Z,7Z,10Z,13Z,16Z)/22:5(7Z,10Z,13Z,16Z,19Z)/0:0) + Phosphate; catalysed by Lipin 1 (LPIN1)
6. Nervonoyl-CoA + DG(22:5(4Z,7Z,10Z,13Z,16Z)/22:5(7Z,10Z,13Z,16Z,19Z)/0:0) => Coenzyme A + TG(22:5(4Z,7Z,10Z,13Z,16Z)/22:5(7Z,10Z,13Z,16Z,19Z)/24:1(15Z)); catalysed by Diacylglycerol O-acyltransferase 1 (DGAT1)

Linked pathways
Glycolysis via Dihydroxyacetone phosphate